superpathway of fermentation (Chlamydomonas reinhardtii) in an organism or community that the file does not name
Subsystem of BPE_RA8 (Devlin-Moyer/macaw), a genome-scale metabolic model of an organism or community that the file does not name. It holds 3 reactions and 4 genes.

1. acetate kinase (ACETATEKIN-RXN), EC 2.7.2.1
   acetate + ATP <-> acetyl phosphate + ADP  (system)
   Genes: BP0702 or BP1003

2. hydrogenase;Fe hydrogenase;Ech hydrogenase (HYDROG-RXN), EC 1.12.7.2
   H2 + 2 Oxidized-ferredoxins <-> 2 H+ + 2 Reduced-ferredoxins  (system)
   Genes: BP0848

3. alcohol dehydrogenase;ethanol dehydrogenase;NAD-dependent alcohol dehydrogenase;ethanol:NAD+ oxidoreductase (ALCOHOL-DEHYDROG-RXN), EC 1.1.1.1
   ethanol + NAD+ <-> acetaldehyde + NADH + H+  (system)
   Genes: BP2601